Tyrosine metabolism in an organism or community that the file does not name
Subsystem of R. opacus model B (LBLQMM/RhodococcusGSM), a genome-scale metabolic model of an organism or community that the file does not name. It holds 7 reactions and 10 genes.
The model file names no subsystems; reactions are grouped by the subsystem or pathway that their identifiers have in BiGG, VMH, KEGG or MetaCyc, so a group may be only a fragment of its pathway.

- 3-(4-Hydroxyphenyl)pyruvate + O2 => CO2 + Homogentisate in the cytosol. 4 Hydroxyphenylpyruvateoxygen oxidoreductase (EC 1.13.11.27), encoded by WP_005250095.1 or WP_005252000.1.
- O2 + Homogentisate => H+ + 4 Maleylacetoacetate in the cytosol. Homogentisateoxygen 1 2 oxidoreductase  decyclizing (EC 1.13.11.5), no gene assigned.
- 4 Maleylacetoacetate => 4 Fumarylacetoacetate in the cytosol. Maleylacetoacetate isomerase (EC 5.2.1.2), encoded by WP_005241096.1.
- H2O + 4 Fumarylacetoacetate => Acetoacetate + Fumarate + H+ in the cytosol. Fumarylacetoacetase (EC 3.7.1.2), encoded by WP_005251513.1.
- 5-Carboxymethyl-2-hydroxymuconate => 5-Carboxy-2-oxohept-3-enedioate in the cytosol. 5 carboxymethyl 2 hydroxymuconate delta isomerase, no gene assigned.
- 2-Hydroxyhepta-2-4-dienedioate <=> 2-Oxohept-3-ene-1,7-dioate in the cytosol. 2-hydroxyhepta-2,4-diene-1,7-dioate isomerase, encoded by WP_005240391.1 or WP_005241487.1 or WP_005245351.1 or WP_005245411.1 or WP_005249944.1.
- H2O + 2-Oxohept-3-ene-1,7-dioate => 2,4-Dihydroxyhept-2-enedioate in the cytosol. 2-oxo-hept-3-ene-1,7-dioate hydratase (EC 4.2.1.-), encoded by WP_005244822.1.